Vitamin B2 metabolism in Clostridium bolteae 90B3
Subsystem of AGORA2 Clostridium bolteae 90B3, a genome-scale metabolic model of Clostridium bolteae 90B3, version 2.01. It holds 11 reactions and 20 genes.

- D-ribulose 5-phosphate(2-) => 3,4-dihydroxy-2-butanone 4-phosphate + Formate + H+ in the cytosol. 3,4-Dihydroxy-2-butanone-4-phosphate synthase (EC 4.1.99.12), encoded by HMPREF1089_RS19675 and HMPREF1089_RS19675.
- 4-(1-D-Ribitylamino)-5-aminouracil + 3,4-dihydroxy-2-butanone 4-phosphate => 6,7-Dimethyl-8-(1-D-ribityl)lumazine + 2 H2O + phosphate in the cytosol. riboflavin synthase (EC 2.5.1.9), encoded by WP_002578037.1 or HMPREF1089_RS19680.
- 2 6,7-Dimethyl-8-(1-D-ribityl)lumazine => 4-(1-D-Ribitylamino)-5-aminouracil + Riboflavin in the cytosol. riboflavin synthase (EC 2.5.1.9), encoded by HMPREF1089_RS19670.
- ATP + Riboflavin => ADP + FMN + H+ in the cytosol. Riboflavin Kinase (EC 2.7.1.26), encoded by HMPREF1089_RS14880 and HMPREF1089_RS14880.
- ATP + FMN + H+ => FAD + Diphosphate in the cytosol. FMN Adenylyltransferase (EC 2.7.7.2), encoded by HMPREF1089_RS14880 and HMPREF1089_RS14880.
- FMN + H+ + NADH => Reduced FMN + NAD+ in the cytosol. FMN reductase (EC 1.5.1.29), encoded by WP_002574237.1 or WP_002568453.1 or WP_002569395.1.
- GTP + 3 H2O => 2,5-Diamino-6-hydroxy-4-(5-phosphoribosylamino)-pyrimidine + Formate + 2 H+ + Diphosphate in the cytosol. GTP cyclohydrolase II (EC 3.5.4.25), encoded by HMPREF1089_RS19675.
- 2,5-Diamino-6-hydroxy-4-(5-phosphoribosylamino)-pyrimidine + H2O + H+ => 5-Amino-6-(5-phosphoribosylamino)uracil + Ammonium in the cytosol. diaminohydroxyphosphoribosylaminopyrimidine deaminase (EC 3.5.4.26), encoded by (HMPREF1089_RS19665 and HMPREF1089_RS19665) or (HMPREF1089_RS07050 or HMPREF1089_RS04265 or HMPREF1089_RS29735 or HMPREF1089_RS14985).
- 5-Amino-6-(5-phosphoribosylamino)uracil + H+ + NADPH => 5-Amino-6-(5-phosphoribitylamino)uracil + NADP+ in the cytosol. 5-amino-6-(5-phosphoribosylamino)uracil reductase (EC 1.1.1.193), encoded by HMPREF1089_RS19665 or HMPREF1089_RS19665.
- ATP + GTP => AMP + Guanosine 3-diphosphate 5-triphosphate + H+ in the cytosol. GTP diphosphokinase (EC 2.7.6.5), encoded by HMPREF1089_RS27630 or HMPREF1089_RS28065 or (HMPREF1089_RS07145 or HMPREF1089_RS01885 or HMPREF1089_RS22050 or HMPREF1089_RS27840).
- H2O + NMN => phosphate + N-Ribosylnicotinamide in the cytosol. 5-Nucleotidase (dTMP) (EC 3.1.3.35, 3.1.3.5, 3.1.3.89), encoded by HMPREF1089_RS26690.